KBase model GCF_000014385.1: superpathway of chorismate metabolism
Organism: Oenococcus oeni PSU-1
3 reactions.
The model file names no subsystems; reactions are grouped by the subsystem or pathway that their identifiers have in BiGG, VMH, KEGG or MetaCyc, so a group may be only a fragment of its pathway.

reaction | equation | compartment | EC | gene rule | PMID
GTP 7,8-8,9-dihydrolase | H2O + GTP -> Formate + H+ + 7,8-Dihydroneopterin 3'-triphosphate | cytosol | 3.5.4.16 | - | -
1,4-dihydroxy-2-naphthoate octaprenyltransferase | 1-4-Dihydroxy-2-naphthoate + Farnesylfarnesylgeraniol -> CO2 + PPi + 2-Demethylmenaquinol 8 | cytosol | 2.5.1.74 | - | -
S-adenosylmethione:2-demthylmenaquinole methyltransferase (menaquinone 8) | S-Adenosyl-L-methionine + 2-Demethylmenaquinol 8 -> S-Adenosyl-homocysteine + H+ + Menaquinol 8 | cytosol | 2.1.1.163 | - | -